One subsystem of 652.6 (emmamglass/ProbioticsAndWomensHealth), a genome-scale metabolic model of Aeromonas schubertii: 11 reactions and 16 genes.
The model file names no subsystems; reactions are grouped by the subsystem or pathway that their identifiers have in BiGG, VMH, KEGG or MetaCyc, so a group may be only a fragment of its pathway.
The model names genes by KEGG entries, such as asr:WL1483_3527. These are probably homologs, not this organism's own genes.

reaction | equation | compartment | EC | gene rule | PMID
Isocitrate Dehydrogenase (Nadp+) | NADP + Isocitrate => NADPH + CO2 + 2-Oxoglutarate | cytosol | 1.1.1.42 | asr:WL1483_3527 | -
(5-Glutamyl)-peptide:amino-acid 5-glutamyltransferase | R-S-Glutathione + H2O <=> R-S-Cysteinylglycine + L-Glutamate | cytosol | 2.3.2.2 | asr:WL1483_2629 | -
Glutathione Gamma-Glutamylaminopeptidase | H2O + GSH <=> L-Glutamate + Cys-Gly | cytosol | 2.3.2.2, 3.4.19.13 | asr:WL1483_2629 | -
Gamma-Glutamylcysteine Synthetase | ATP + L-Glutamate + L-Cysteine => ADP + Phosphate + H+ + gamma-Glutamylcysteine | cytosol | 6.3.2.2 | asr:WL1483_207 | -
Glutathione Synthase | gamma-Glutamylcysteine + ATP + Glycine => ADP + Phosphate + GSH + H+ | cytosol | 6.3.2.3 | asr:WL1483_1970 | -
GLUTATHIONE PEROXIDASE 6 | H2O2 + 2 GSH => 2 H2O + Oxidized glutathione | cytosol | 1.11.1.9 | asr:WL1483_2573 or asr:WL1483_1898 | -
Glutathione Reductase (Nadph) | NADPH + H+ + Oxidized glutathione <=> NADP + 2 GSH | cytosol | 1.6.4.2, 1.8.1.7 | asr:WL1483_2260 | -
Glutathione:L-Amino-Acid 5-Glutamyltransferase | L-Amino acid + GSH <=> (5-L-Glutamyl)-L-amino acid + Cys-Gly | cytosol | 2.3.2.2 | asr:WL1483_2629 | -
L-cysteinylglycine dipeptidase | Cys-Gly + H2O <=> Glycine + L-Cysteine | cytosol | 3.4.11.1, 3.4.11.2, 3.4.11.23 | asr:WL1483_3160 or asr:WL1483_4320 or asr:WL1483_1924 or asr:WL1483_812 or nii:Nit79A3_1360 or asr:WL1483_20 or asr:WL1483_3176 or tid:Thein_1728 | -
Cytosol Aminopeptidase | R-S-Cysteinylglycine + H2O <=> R-S-Alanine + Glycine | cytosol | 3.4.11.1, 3.4.11.2, 3.4.11.23 | asr:WL1483_3160 or asr:WL1483_4320 or asr:WL1483_1924 or asr:WL1483_812 or nii:Nit79A3_1360 or asr:WL1483_20 or asr:WL1483_3176 or tid:Thein_1728 | -
S-adenosylmethioninamine:cadaverine 3-aminopropyltransferase | S-Adenosylmethioninamine + Cadaverine <=> Aminopropylcadaverine + H+ + 5-Methylthioadenosine | cytosol | 2.5.1.16 | asr:WL1483_1908 | -

Subsystem: Glutathione metabolism